MegaModel for ASV00190;seqs=154591;samples=417 from 1 members (ModelSEED/MicrobiomeNotebooks): Glutamate metabolism
Organism: Clostridium sp. SS2/1
5 reactions and 9 genes.
The model file names no subsystems; reactions are grouped by the subsystem or pathway that their identifiers have in BiGG, VMH, KEGG or MetaCyc, so a group may be only a fragment of its pathway.

1. Glutamine Synthetase, EC 6.3.1.2
   ATP + L-glutamate + Ammonium -> ADP + L-glutamine + H+ + phosphate  (cytosol)
   Genes: 411484.7.884_18.peg or 411484.7.994_19.peg

2. L-Glutamate:NADP+ oxidoreductase (transaminating), EC 1.4.1.13
   2 L-glutamate + NADP+ <-> 2-Oxoglutarate + L-glutamine + H+ + NADPH  (cytosol)
   Genes: (411484.7.peg.1303 and 411484.7.peg.2366) or (411484.7.peg.2366 and 411484.7.peg.2367)

3. glutamate dehydrogenase (NADP), EC 1.4.1.4
   L-glutamate + H2O + NADP+ <-> 2-Oxoglutarate + H+ + NADPH + Ammonium  (cytosol)
   Genes: 411484.7.1889_8.peg

4. glutamate synthase (NADH2), EC 1.4.1.13
   2-Oxoglutarate + L-glutamine + H+ + NADH -> 2 L-glutamate + NAD+  (cytosol)
   Genes: 411484.7.1303_2.peg or 411484.7.2366_1.peg or 411484.7.2367_2.peg

5. glutamate synthase (NADPH), EC 1.4.1.13
   2-Oxoglutarate + L-glutamine + H+ + NADPH -> 2 L-glutamate + NADP+  (cytosol)
   Genes: (411484.7.peg.1303 or 411484.7.peg.2367) and 411484.7.peg.2366

Genes: 411484.7.884_18.peg, 411484.7.994_19.peg, 411484.7.1889_8.peg, 411484.7.peg.1303, 411484.7.peg.2366, 411484.7.peg.2367, 411484.7.1303_2.peg, 411484.7.2366_1.peg, 411484.7.2367_2.peg